Mergem of draft translated to metanetx (mergem v1.1.0) (natJimenez/eukaryo_methods): docosahexaenoate biosynthesis III (6-desaturase, mammals)
Organism: an organism or community that the file does not name
10 reactions and 32 genes.
The model file names no subsystems; reactions are grouped by the subsystem or pathway that their identifiers have in BiGG, VMH, KEGG or MetaCyc, so a group may be only a fragment of its pathway.

1. 3-oxodocosapentaenoyl-CoA reductase
   (5Z,8Z,11Z,14Z,17Z)-3-oxodocosapentaenoyl-CoA + NAD(P)H + H+ => NAD(P)+ + (3R,5Z,8Z,11Z,14Z,17Z)-3-hydroxydocosapentaenoyl-CoA  (cytosol)
   Genes: gp_EGW__ONE____THREE____ONE____ONE____FOUR______FOUR____SIX______ONE__ or gp_EGV__NINE____FOUR____ONE____TWO____FIVE______FOUR____SIX______ONE__

2. RXN-13444
   (3R,5Z,8Z,11Z,14Z,17Z)-3-hydroxydocosapentaenoyl-CoA => (2E,7Z,10Z,13Z,16Z,19Z)-docosahexaenoyl-CoA + H2O  (cytosol)
   Genes: gp_EGW__ZERO____TWO____ZERO____FIVE____THREE______FOUR____SIX______ONE__ or gp_EGW__ONE____ZERO____NINE____SEVEN____FOUR______FOUR____SIX______ONE__ or gp_EGV__NINE____SIX____FOUR____ONE____ZERO______FOUR____SIX______ONE__ or gp_EGV__NINE____FIVE____EIGHT____EIGHT____SEVEN______FOUR____SIX______ONE__

3. RXN-13445
   (2E,7Z,10Z,13Z,16Z,19Z)-docosahexaenoyl-CoA + a reduced unknown electron carrier => (7Z,10Z,13Z,16Z,19Z)-docosapentaenoyl-CoA + an oxidized unknown electron carrier  (cytosol)
   Genes: gp_EGW__ZERO____THREE____TWO____NINE____SEVEN______FOUR____SIX______ONE__ or gp_EGW__ZERO____SIX____EIGHT____ONE____ZERO______FOUR____SIX______ONE__ or gp_EGV__NINE____FOUR____FOUR____ONE____TWO______FOUR____SIX______ONE__ or gp_EGW__ZERO____ZERO____SIX____FIVE____EIGHT______FOUR____SIX______ONE__

4. RXN-16129
   (9Z,12Z,15Z,18Z,21Z)-3-oxotetracosapentaenoyl-CoA + NADPH + H+ => (3R,9Z,12Z,15Z,18Z,21Z)-3-hydroxytetracosapentaenoyl-CoA + NADP+  (cytosol)
   Genes: gp_EGW__ONE____THREE____ONE____ONE____FOUR______FOUR____SIX______ONE__ or gp_EGV__NINE____FOUR____ONE____TWO____FIVE______FOUR____SIX______ONE__

5. RXN-16130
   (3R,9Z,12Z,15Z,18Z,21Z)-3-hydroxytetracosapentaenoyl-CoA => (2E,9Z,12Z,15Z,18Z,21Z)-tetracosahexaenoyl-CoA + H2O  (cytosol)
   Genes: gp_EGW__ZERO____TWO____ZERO____FIVE____THREE______FOUR____SIX______ONE__ or gp_EGW__ONE____ZERO____NINE____SEVEN____FOUR______FOUR____SIX______ONE__ or gp_EGV__NINE____SIX____FOUR____ONE____ZERO______FOUR____SIX______ONE__ or gp_EGV__NINE____FIVE____EIGHT____EIGHT____SEVEN______FOUR____SIX______ONE__

6. RXN-16131
   (2E,9Z,12Z,15Z,18Z,21Z)-tetracosahexaenoyl-CoA + NADPH + H+ => (9Z,12Z,15Z,18Z,21Z)-tetracosapentaenoyl-CoA + NADP+  (cytosol)
   Genes: gp_EGW__ZERO____THREE____TWO____NINE____SEVEN______FOUR____SIX______ONE__ or gp_EGW__ZERO____ZERO____SIX____FIVE____EIGHT______FOUR____SIX______ONE__ or gp_EGW__ZERO____SIX____EIGHT____ONE____ZERO______FOUR____SIX______ONE__ or gp_EGV__NINE____FOUR____FOUR____ONE____TWO______FOUR____SIX______ONE__

7. tetracosapentaenoyl-CoA 6-desaturase
   (9Z,12Z,15Z,18Z,21Z)-tetracosapentaenoyl-CoA + oxygen + 2 a ferrocytochrome b5 + 2 H+ => (6Z,9Z,12Z,15Z,18Z,21Z)-tetracosahexaenoyl-CoA + 2 H2O + 2 a ferricytochrome b5  (cytosol)
   Genes: gp_EGW__ONE____ONE____SEVEN____FIVE____TWO______FOUR____SIX______ONE__ or gp_EGW__ZERO____ONE____FIVE____TWO____NINE______FOUR____SIX______ONE__ or gp_EGW__ONE____TWO____NINE____THREE____SEVEN______FOUR____SIX______ONE__ or gp_EGW__ONE____FOUR____FOUR____ZERO____THREE______FOUR____SIX______ONE__

8. (6Z,9Z,12Z,15Z,18Z,21Z)-tetracosahexaenoyl-CoA oxidase
   (6Z,9Z,12Z,15Z,18Z,21Z)-tetracosahexaenoyl-CoA + oxygen => (2E,6Z,9Z,12Z,15Z,18Z,21Z)-tetracosaheptaenoyl-CoA + hydrogen peroxide  (cytosol)
   Genes: gp_EGV__NINE____ONE____FIVE____NINE____NINE______FOUR____SIX______ONE__ or gp_EGW__ZERO____ZERO____EIGHT____TWO____EIGHT______FOUR____SIX______ONE__ or gp_EGW__ZERO____ZERO____EIGHT____TWO____THREE______FOUR____SIX______ONE__ or gp_EGW__ONE____ONE____TWO____ZERO____TWO______FOUR____SIX______ONE__ or gp_EGW__ZERO____FOUR____SIX____SEVEN____THREE______FOUR____SIX______ONE__ or gp_EGW__ZERO____FOUR____NINE____SIX____FOUR______FOUR____SIX______ONE__

9. enoyl-CoA hydratase
   (2E,6Z,9Z,12Z,15Z,18Z,21Z)-tetracosaheptaenoyl-CoA + H2O => (3S,6Z,9Z,12Z,15Z,18Z,21Z)-3-hydroxytetracosahexaenoyl-CoA  (cytosol)
   Genes: gp_EGW__ZERO____NINE____SEVEN____FOUR____FIVE______FOUR____SIX______ONE__ or gp_EGW__ONE____ZERO____ZERO____SEVEN____SIX______FOUR____SIX______ONE__ or gp_EGV__NINE____FIVE____EIGHT____FOUR____TWO______FOUR____SIX______ONE__ or gp_EGV__NINE____SEVEN____NINE____FOUR____NINE______FOUR____SIX______ONE__ or gp_EGW__ZERO____TWO____ZERO____NINE____TWO______FOUR____SIX______ONE__ or gp_EGV__NINE____FIVE____NINE____ZERO____ZERO______FOUR____SIX______ONE__ or gp_EGV__NINE____FIVE____EIGHT____FOUR____THREE______FOUR____SIX______ONE__ or gp_EGW__ONE____ONE____FOUR____SIX____THREE______FOUR____SIX______ONE__

10. acetyl-CoA C-acyltransferase
   (6Z,9Z,12Z,15Z,18Z,21Z)-3-oxotetracosahexaenoyl-CoA + coenzyme A => (4Z,7Z,10Z,13Z,16Z,19Z)-docosahexaenoyl-CoA + acetyl-CoA  (cytosol)
   Genes: gp_EGW__ZERO____ZERO____EIGHT____TWO____EIGHT______FOUR____SIX______ONE__ or gp_EGV__NINE____FIVE____EIGHT____FOUR____TWO______FOUR____SIX______ONE__ or gp_EGW__ZERO____ZERO____EIGHT____TWO____THREE______FOUR____SIX______ONE__ or gp_EGV__NINE____SEVEN____NINE____FIVE____ZERO______FOUR____SIX______ONE__ or gp_EGW__ONE____FOUR____ONE____EIGHT____SIX______FOUR____SIX______ONE__ or gp_EGW__ZERO____FIVE____SEVEN____THREE____TWO______FOUR____SIX______ONE__ or gp_EGW__ZERO____FIVE____SEVEN____THREE____THREE______FOUR____SIX______ONE__ or gp_EGV__NINE____FIVE____EIGHT____FOUR____THREE______FOUR____SIX______ONE__